AGORA2 Pseudomonas aeruginosa 19BR: Glutamate metabolism
Organism: Pseudomonas aeruginosa 19BR
14 reactions and 17 genes.
Reactions are grouped by the subsystem they have in other AGORA2 strains.

1. D-Glutamate hydro-lyase (cyclizing) (GLUHL)
   D-Glutamate <-> 5-Oxo-D-proline + H2O  (cytoplasm)
   Genes: IAI_RS0118410

2. D-Glutamate(D-aspartate):oxygen oxidoreductase (deaminating) (GLUOOR)
   D-Glutamate + H2O + O2 -> 2-Oxoglutarate + Hydrogen peroxide + Ammonium  (cytoplasm)
   Genes: WP_019726243.1

3. 4-aminobutyrate transaminase (ABTA), EC 2.6.1.19
   4-Aminobutanoate + 2-Oxoglutarate -> L-glutamate + Succinic semialdehyde  (cytoplasm)
   Genes: IAI_RS0101360

4. L-Alanine Transaminase (ALATA_L), EC 2.6.1.2
   2-Oxoglutarate + L-alanine <-> L-glutamate + Pyruvate  (cytoplasm)
   Genes: 1051003.3.3298.peg

5. ATP:L-glutamate 1-phosphotransferase (G1PT)
   ATP + L-glutamate + H+ <-> ADP + L-Glutamyl 1-phosphate  (cytoplasm)
   Genes: WP_003084960.1 or IAI_RS0102825

6. Glutamine Synthetase (GLNS), EC 6.3.1.2
   ATP + L-glutamate + Ammonium -> ADP + L-glutamine + H+ + phosphate  (cytoplasm)
   Genes: 1051003.3.5832_18.peg

7. glutaminase (GLUN), EC 1.4.1.13, 1.4.7.1, 3.5.1.2, 3.5.1.38, 4.3.3.6, 6.3.4.2, 6.3.5.2, 6.3.5.4, 6.3.5.5
   L-glutamine + H2O -> L-glutamate + Ammonium  (cytoplasm)
   Genes: 1051003.3.1709.peg

8. Glutamate Decarboxylase (GLUDC), EC 4.1.1.15
   L-glutamate + H+ -> 4-Aminobutanoate + CO2  (cytoplasm)
   Genes: WP_003095365.1

9. glutamate dehydrogenase (NAD) (GLUDxi), EC 1.4.1.4
   L-glutamate + H2O + NAD+ -> 2-Oxoglutarate + H+ + NADH + Ammonium  (cytoplasm)
   Genes: 1051003.3.3549_7.peg

10. L-Glutamate:NADP+ oxidoreductase (transaminating) (GLUOX), EC 1.4.1.13
   2 L-glutamate + NADP+ <-> 2-Oxoglutarate + L-glutamine + H+ + NADPH  (cytoplasm)
   Genes: (IAI_RS0128875 or IAI_RS0123170) and IAI_RS0128870

11. glutamate synthase (NADH2) (GLUSx), EC 1.4.1.13
   2-Oxoglutarate + L-glutamine + H+ + NADH -> 2 L-glutamate + NAD+  (cytoplasm)
   Genes: 1051003.3.5745_2.peg or 1051003.3.5746_1.peg

12. glutamate racemase (GLUR), EC 5.1.1.3
   D-Glutamate <-> L-glutamate  (cytoplasm)
   Genes: 1051003.3.5355.peg

13. 1-pyrroline-5-carboxylate dehydrogenase (P5CD), EC 1.5.1.12
   1-Pyrroline-5-carboxylate + 2 H2O + NAD+ -> L-glutamate + H+ + NADH  (cytoplasm)
   Genes: IAI_RS0104080

14. 1-pyrroline-5-carboxylate dehydrogenase (PUTA3), EC 1.5.1.12
   L-Glutamate 5-semialdehyde + H2O + NAD+ -> L-glutamate + 2 H+ + NADH  (cytoplasm)
   Genes: IAI_RS0104080

Genes: IAI_RS0101360, 1051003.3.3298.peg, WP_003084960.1, IAI_RS0102825, 1051003.3.5832_18.peg, WP_003095365.1, 1051003.3.3549_7.peg, IAI_RS0118410, 1051003.3.1709.peg, WP_019726243.1, IAI_RS0128875, IAI_RS0123170, IAI_RS0128870, 1051003.3.5355.peg, 1051003.3.5745_2.peg, 1051003.3.5746_1.peg, IAI_RS0104080